# Cardiolipin Biosynthesis CL(18:1(9Z)/22:5(4Z,7Z,10Z,13Z,16Z)/14:0/18:0) (SMP0215914, PW217607)

Organism: Homo sapiens
Category: Metabolite Pathway / Metabolic

## Summary
Cardiolipin (CL) is an important component of the inner mitochondrial membrane where it constitutes about 20% of the total lipid composition. It is essential for the optimal function of numerous enzymes that are involved in mitochondrial energy metabolism (Wikipedia). Cardiolipin biosynthesis occurs mainly in the mitochondria, but there also exists an alternative synthesis route for CDP-diacylglycerol that takes place in the endoplasmic reticulum. This second route may supplement this pathway. All membrane-localized enzymes are coloured dark green in the image. First, dihydroxyacetone phosphate (or glycerone phosphate) from glycolysis is used by the cytosolic enzyme glycerol-3-phosphate dehydrogenase [NAD(+)] to synthesize sn-glycerol 3-phosphate. Second, the mitochondrial outer membrane enzyme glycerol-3-phosphate acyltransferase esterifies an acyl-group to the sn-1 position of sn-glycerol 3-phosphate to form 1-acyl-sn-glycerol 3-phosphate (lysophosphatidic acid or LPA). Third, the enzyme 1-acyl-sn-glycerol-3-phosphate acyltransferase converts LPA into phosphatidic acid (PA or 1,2-diacyl-sn-glycerol 3-phosphate) by esterifying an acyl-group to the sn-2 position of the glycerol backbone. PA is then transferred to the inner mitochondrial membrane to continue cardiolipin synthesis. Fourth, magnesium-dependent phosphatidate cytidylyltransferase catalyzes the conversion of PA into CDP-diacylglycerol. Fifth, CDP-diacylglycerol--glycerol-3-phosphate 3-phosphatidyltransferase synthesizes phosphatidylglycerophosphate (PGP). Sixth, phosphatidylglycerophosphatase and protein-tyrosine phosphatase dephosphorylates PGP to form phosphatidylglycerol (PG). Last, cardiolipin synthase catalyzes the synthesis of cardiolipin by transferring a phosphatidyl group from a second CDP-diacylglycerol to PG. It requires a divalent metal cation cofactor.

## Proteins
Glycerol-3-phosphate dehydrogenase [NAD(+)], cytoplasmic (GPD1, P21695); 1-Acyl-sn-glycerol-3-phosphate acyltransferase epsilon (AGPAT5, Q9NUQ2); Phosphatidate cytidylyltransferase 2 (CDS2, O95674); CDP-diacylglycerol--glycerol-3-phosphate 3-phosphatidyltransferase, mitochondrial (PGS1, Q32NB8); Phosphatidylglycerophosphatase and protein-tyrosine phosphatase 1 (PTPMT1, Q8WUK0); Cardiolipin synthase (CRLS1, Q9UJA2); Glycerol-3-phosphate acyltransferase

## Genes in the diagram
GPAM

## Metabolites
CDP-DG(14:0/18:0); CDP-DG(18:1(9Z)/22:5(4Z,7Z,10Z,13Z,16Z)); Coenzyme A; Cytidine monophosphate; Cytidine triphosphate; Dihydroxyacetone phosphate; Glycerol 3-phosphate; Hydrogen Ion; LysoPA(18:1(9Z)/0:0); NAD; NADH; Oleoyl-CoA; Osbondoyl-CoA; PA(18:1(9Z)/22:5(4Z,7Z,10Z,13Z,16Z)); PG(16:0/16:0); PGP(18:1(9Z)/22:5(4Z,7Z,10Z,13Z,16Z)); Phosphate; Pyrophosphate; Water

## Reactions among these elements
1. Dihydroxyacetone phosphate + NADH => Glycerol 3-phosphate + NAD; catalyst: Glycerol-3-phosphate dehydrogenase [NAD(+)], cytoplasmic (GPD1)
2. Oleoyl-CoA + Glycerol 3-phosphate => Coenzyme A + LysoPA(18:1(9Z)/0:0); catalyst: Glycerol-3-phosphate acyltransferase (GPAM), glycerol-3-phosphate acyltransferase
3. LysoPA(18:1(9Z)/0:0) + Osbondoyl-CoA => PA(18:1(9Z)/22:5(4Z,7Z,10Z,13Z,16Z)) + Coenzyme A; catalyst: 1-Acyl-sn-glycerol-3-phosphate acyltransferase epsilon (AGPAT5)
4. Cytidine triphosphate + PA(18:1(9Z)/22:5(4Z,7Z,10Z,13Z,16Z)) => Pyrophosphate + CDP-DG(18:1(9Z)/22:5(4Z,7Z,10Z,13Z,16Z)); catalyst: Phosphatidate cytidylyltransferase 2 (CDS2)
5. CDP-DG(18:1(9Z)/22:5(4Z,7Z,10Z,13Z,16Z)) + Glycerol 3-phosphate => PGP(18:1(9Z)/22:5(4Z,7Z,10Z,13Z,16Z)) + Cytidine monophosphate; catalyst: CDP-diacylglycerol--glycerol-3-phosphate 3-phosphatidyltransferase, mitochondrial (PGS1)

## References
PMID 16678169, PMID 21173190, PMID 22409430, PMID 18238778, PMID 16460752, PMID 24549054, PMID 7772607, PMID 14702039, PMID 17974005